EMBL GEMs Bifidobacterium asteroides PRL2011: Cysteine Metabolism
Organism: Bifidobacterium asteroides PRL2011
6 reactions and 3 genes.
The model file names no subsystems; reactions are grouped by the subsystem or pathway that their identifiers have in BiGG, VMH, KEGG or MetaCyc, so a group may be only a fragment of its pathway.

1. Alanyl aminopeptidase (cys-gly) (AMPTASECG), EC 3.4.13.18
   Cys-Gly + H2O → L-Cysteine + Glycine  (cytosol)
   Genes: WP_015021456.1

2. 3',5'-bisphosphate nucleotidase (BPNT), EC 3.1.3.7
   H2O + Adenosine 3',5'-bisphosphate → AMP + Phosphate  (cytosol)

3. Sulfate adenyltransferase (SADT2), EC 2.7.7.4
   ATP + GTP + H2O + Sulfate → Adenosine 5'-phosphosulfate + GDP + Phosphate + Diphosphate  (cytosol)
   Genes: WP_015022138.1

4. Adenylyl-sulfate kinase (ADSK), EC 2.7.1.25
   Adenosine 5'-phosphosulfate + ATP → ADP + H+ + 3'-Phosphoadenylyl sulfate  (cytosol)

5. Serine O-acetyltransferase (SERAT), EC 2.3.1.30
   Acetyl-CoA + L-Serine ⇌ O-Acetyl-L-serine + CoA  (cytosol)

6. Cysteine synthase (CYSS), EC 2.5.1.65
   O-Acetyl-L-serine + Hydrogen sulfide → Acetate + L-Cysteine + H+  (cytosol)
   Genes: WP_015022018.1

Genes: WP_015021456.1, WP_015022018.1, WP_015022138.1